One subsystem of SRR9220006.asm1 (Gibbons-Lab/2021_microbiome_course_data), a genome-scale metabolic model of an organism or community that the file does not name: 26 reactions and 29 genes.
The model file names no subsystems; reactions are grouped by the subsystem or pathway that their identifiers have in BiGG, VMH, KEGG or MetaCyc, so a group may be only a fragment of its pathway.

1. 6-phospho-beta-glucosidase, EC 3.2.1.86
   H2O + Salicin 6-phosphate <-> 2-(Hydroxymethyl)phenol + D-Glucose 6-phosphate  (cytosol)
   Genes: k141_31_110

2. Glucose-6-phosphate phosphatase, EC 3.1.3.58, 3.1.3.9
   D-Glucose 6-phosphate + H2O -> D-Glucose + Phosphate  (cytosol)
   Genes: k141_22_151 or k141_33_28

3. Hexokinase (D-glucose:ATP), EC 2.7.1.1, 2.7.1.2
   ATP + D-Glucose -> ADP + D-Glucose 6-phosphate + H+  (cytosol)
   Genes: k141_1_25 or k141_22_191 or k141_33_152 or k141_33_28 or k141_37_23

4. Glucose-6-phosphate isomerase, EC 5.3.1.9
   D-Glucose 6-phosphate <-> D-Fructose 6-phosphate  (cytosol)
   Genes: k141_31_293

5. Glucose 6 phosphate isomerase, EC 5.3.1.9
   Beta D glucose 6 phosphate <-> D-Fructose 6-phosphate  (cytosol)
   Genes: k141_31_293

6. Glucose-6-phosphateisomerase,glycosome
   Alpha-D-glucose 6 phosphate <-> D-Fructose 6-phosphate  (cytosol)
   Genes: k141_31_293

7. Alcohol dehydrogenase (ethanol, NADP), EC 1.1.1.1, 1.1.1.184, 1.1.1.2, 1.1.1.21, 1.1.1.71
   Ethanol + NADP+ <-> Acetaldehyde + H+ + NADPH  (cytosol)
   Genes: k141_22_35 or k141_27_58 or k141_6_5

8. Enolase, EC 4.2.1.11
   D-Glycerate 2-phosphate <-> H2O + Phosphoenolpyruvate  (cytosol)
   Genes: k141_10_20

9. Pyruvate kinase, EC 2.7.1.40
   ADP + H+ + Phosphoenolpyruvate -> ATP + Pyruvate  (cytosol)
   Genes: k141_10_55

10. L-lactate dehydrogenase, EC 1.1.1.27
   L-Lactate + NAD+ <-> H+ + NADH + Pyruvate  (cytosol)
   Genes: k141_12_34 or k141_31_45

11. Pyruvate dehydrogenase, EC 1.2.1.51, 1.2.4.1, 1.8.1.4, 2.3.1.12
   CoA + NAD+ + Pyruvate -> Acetyl-CoA + CO2 + NADH  (cytosol)
   Genes: k141_33_15

12. Phosphoenolpyruvate synthase, EC 2.7.9.2
   ATP + H2O + Pyruvate -> AMP + 2 H+ + Phosphoenolpyruvate + Phosphate  (cytosol)
   Genes: k141_31_228

13. Fructose-bisphosphate aldolase, EC 4.1.2.13
   D-Fructose 1,6-bisphosphate <-> Dihydroxyacetone phosphate + Glyceraldehyde 3-phosphate  (cytosol)
   Genes: k141_31_86

14. Triose-phosphate isomerase, EC 5.3.1.1
   Dihydroxyacetone phosphate <-> Glyceraldehyde 3-phosphate  (cytosol)
   Genes: k141_22_60 or k141_22_61

15. Glyceraldehyde-3-phosphate dehydrogenase, EC 1.2.1.12, 1.2.1.59
   Glyceraldehyde 3-phosphate + NAD+ + Phosphate <-> 3-Phospho-D-glyceroyl phosphate + H+ + NADH  (cytosol)
   Genes: k141_33_137

16. Glyceraldehyde-3-phosphate dehydrogenase (NAD(P)+) (phosphorylating), EC 1.2.1.13, 1.2.1.59
   3-Phospho-D-glyceroyl phosphate + H+ + NADPH -> Glyceraldehyde 3-phosphate + NADP+ + Phosphate  (cytosol)
   Genes: k141_33_137

17. Phosphoglycerate kinase, EC 2.7.2.3
   3-Phospho-D-glycerate + ATP <-> 3-Phospho-D-glyceroyl phosphate + ADP  (cytosol)
   Genes: k141_22_60

18. Fructose-bisphosphatase, EC 3.1.3.11
   D-Fructose 1,6-bisphosphate + H2O -> D-Fructose 6-phosphate + Phosphate  (cytosol)
   Genes: k141_33_63

19. Glucose-1-phosphatase, EC 3.1.3.10
   D-Glucose 1-phosphate + H2O -> D-Glucose + Phosphate  (cytosol)
   Genes: k141_10_178 or k141_22_151 or k141_33_63

20. Glucose-1-phosphatase, EC 3.1.3.10
   D-Glucose 1-phosphate + H2O -> D-Glucose + Phosphate  (periplasm)
   Genes: k141_37_6

21. Glycine-cleavage complex, EC 1.8.1.4
   Dihydrolipolprotein H2S2X + NAD+ -> H+ + Lipoylprotein S2X + NADH  (cytosol)
   Genes: k141_33_15 or k141_6_47

22. Glucose-1-phosphate adenylyltransferase, EC 2.7.7.27
   ATP + D-Glucose 1-phosphate + H+ -> ADPglucose + Diphosphate  (cytosol)
   Genes: k141_10_112

23. Glucokinase/hexokinase (glc-A)
   ATP + Alpha D-glucose -> ADP + Alpha-D-glucose 6 phosphate + H+  (cytosol)
   Genes: k141_37_23

24. Phosphoglycerate mutase, EC 5.4.2.1, 5.4.2.11, 5.4.2.12
   D-Glycerate 2-phosphate <-> 3-Phospho-D-glycerate  (cytosol)
   Genes: k141_31_448

25. 1,4-alpha-glucan branching enzyme (glycogen -> bglycogen), EC 2.4.1.18
   Glycogen C6H10O5 -> Branching glycogen  (cytosol)
   Genes: k141_10_43

26. Glycogen debranching enzyme (bglycogen -> glycogen), EC 2.4.1.18
   Branching glycogen -> Glycogen C6H10O5  (cytosol)
   Genes: k141_10_77

Genes: k141_31_110, k141_22_35, k141_27_58, k141_6_5, k141_10_20, k141_31_86, k141_33_63, k141_10_178, k141_22_151, k141_37_6, k141_31_293, k141_33_28, k141_33_137, k141_33_15, k141_6_47, k141_10_43, k141_10_77, k141_10_112, k141_37_23, k141_1_25, k141_22_191, k141_33_152, k141_12_34, k141_31_45, k141_22_60, k141_31_448, k141_31_228, k141_10_55, k141_22_61

Subsystem: Glycolysis / Gluconeogenesis